One subsystem of AGORA2 Escherichia coli PA42, a genome-scale metabolic model of Escherichia coli PA42, version 2.01: 14 reactions and 15 genes.

1. 5aizc decarboxylase, EC 4.1.1.21
   5-amino-1-(5-phospho-D-ribosyl)imidazole-4-carboxylate + H+ -> 5-amino-1-(5-phospho-D-ribosyl)imidazole + CO2  (cytosol)
   Genes: (ECPA42_RS21485 and ECPA42_RS21480) or ECPA42_RS21485 or ECPA42_RS21480

2. Adenosine Deaminase, EC 3.5.4.4
   Adenosine + H2O + H+ -> Inosine + Ammonium  (cytosol)
   Genes: ECPA42_RS13840

3. Purine-Nucleoside Phosphorylase (Inosine), EC 2.4.2.1, 2.4.2.15
   Inosine + phosphate <-> Hypoxanthine + alpha-D-Ribose 1-phosphate  (cytosol)
   Genes: ECPA42_RS24350

4. Purine-Nucleoside Phosphorylase (Deoxyinosine), EC 2.4.2.1, 2.4.2.4
   Deoxyinosine + phosphate <-> 2-Deoxy-D-ribose 1-phosphate + Hypoxanthine  (cytosol)
   Genes: ECPA42_RS24350

5. Purine-Nucleoside Phosphorylase (Deoxyadenosine), EC 2.4.2.1
   2-deoxyadenosine + phosphate <-> 2-Deoxy-D-ribose 1-phosphate + Adenine  (cytosol)
   Genes: ECPA42_RS24350

6. Purine-Nucleoside Phosphorylase (Deoxyguanosine), EC 2.4.2.1, 2.4.2.4
   Deoxyguanosine + phosphate <-> 2-Deoxy-D-ribose 1-phosphate + Guanine  (cytosol)
   Genes: ECPA42_RS24350

7. Guanine Deaminase, EC 3.5.4.3
   Guanine + H2O + H+ -> Ammonium + Xanthine  (cytosol)
   Genes: ECPA42_RS07020

8. Xanthine phosphoribosyltransferase, reversible, EC 2.4.2.22, 2.4.2.8
   Diphosphate + Xanthosine 5-phosphate <-> 5-Phospho-alpha-D-ribose 1-diphosphate + Xanthine  (cytosol)
   Genes: ECPA42_RS23660 or ECPA42_RS22970

9. Xanthine:NAD+ Oxidoreductase, EC 1.17.1.4
   H2O + NAD+ + Xanthine -> H+ + NADH + Urate  (cytosol)
   Genes: ECPA42_RS22770 or (ECPA42_RS07100 and ECPA42_RS07095 and ECPA42_RS07105)

10. Purine-Nucleoside Phosphorylase (Guanosine), EC 2.4.2.1, 2.4.2.15
   Guanosine + phosphate <-> Guanine + alpha-D-Ribose 1-phosphate  (cytosol)
   Genes: ECPA42_RS24350

11. adenosine hydrolase, EC 3.2.2.8
   Adenosine + H2O -> Adenine + D-ribose  (cytosol)
   Genes: ECPA42_RS10670 or ECPA42_RS24125

12. 5-Nucleotidase (IMP), EC 3.1.3.5, 3.1.3.99
   H2O + IMP -> Inosine + phosphate  (cytosol)
   Genes: ECPA42_RS21725

13. ureidoglycolate dehydrogenase, EC 1.1.1.154
   NAD+ + (-)-Ureidoglycolate -> H+ + NADH + Oxalureate  (cytosol)
   Genes: ECPA42_RS21510

14. (S)-urdglyc[c]:nad[c]P+ oxidoreductase, EC 1.1.1.154
   NADP+ + (-)-Ureidoglycolate <-> H+ + NADPH + Oxalureate  (cytosol)
   Genes: ECPA42_RS21510

Genes: ECPA42_RS21485, ECPA42_RS21480, ECPA42_RS13840, ECPA42_RS10670, ECPA42_RS24125, ECPA42_RS07020, ECPA42_RS21725, ECPA42_RS24350, ECPA42_RS21510, ECPA42_RS23660, ECPA42_RS22970, ECPA42_RS22770, ECPA42_RS07100, ECPA42_RS07095, ECPA42_RS07105

Subsystem: Purine catabolism